One subsystem of Path2Models BMID000000141459, a genome-scale metabolic model of Escherichia coli O111:H- (strain 11128 / EHEC): 23 reactions and 32 genes.
The model assigns no subsystems; reactions are grouped by the KEGG pathway of their KEGG reaction, so a group may be only a fragment of its pathway. Arrows are two-way because the pipeline did not curate directions.

1. L-aspartate:oxygen oxidoreductase, EC 1.4.3.16
   H(+) + hydrogen peroxide + Iminoaspartate <-> dioxygen + L-aspartate(1-)  (intracellular)
   Genes: ECO111_3300 or MetaCyc_GJCW_3407_MONOMER

2. L-aspartate:NADP+ oxidoreductase (deaminating), EC 1.4.1.21
   H(+) + H(+) + Iminoaspartate + NADPH <-> L-aspartate(1-) + NADP(+)  (intracellular)
   Genes: ECO111_3300

3. L-aspartate:NAD+ oxidoreductase (deaminating), EC 1.4.1.21
   H(+) + H(+) + NADH(2-) + Iminoaspartate <-> L-aspartate(1-) + NAD(+)  (intracellular)
   Genes: ECO111_3300

4. deamido-NAD+:ammonia ligase (AMP-forming), EC 6.3.1.5, 6.3.5.1
   H(+) + diphosphate(3-) + AMP + NAD(+) <-> NH4(+) + ATP + deamido-NAD(2-)  (intracellular)
   Genes: ECO111_2251 or MetaCyc_GJCW_2314_MONOMER

5. Deamino-NAD+ nucleotidohydrolase, EC 3.6.1.22, 3.6.1.9
   H2O + deamido-NAD(2-) <-> 2 H(+) + AMP + nicotinate beta-D-ribonucleotide  (intracellular)
   Genes: ECO111_4813

6. Nicotinate-nucleotide:pyrophosphate phosphoribosyltransferase (carboxylating), EC 2.4.2.19
   2 H(+) + 5-phosphoribosyl diphosphate + quinolinate(2-) <-> diphosphate(3-) + CO(2) + nicotinate beta-D-ribonucleotide  (intracellular)
   Genes: ECO111_0110 or MetaCyc_GJCW_111_MONOMER

7. Nicotinate D-ribonucleotide phosphohydrolase, EC 3.1.3.5
   nicotinate beta-D-ribonucleotide + H2O <-> beta-D-ribosylnicotinate + phosphate  (intracellular)
   Genes: ECO111_0515 or ECO111_3039 or ECO111_3468 or ECO111_5233

8. Nicotinate D-ribonucleoside:orthophosphate ribosyltransferase, EC 2.4.2.1
   H(+) + nicotinate + alpha-D-ribose 1-phosphate(2-) <-> beta-D-ribosylnicotinate + phosphate  (intracellular)
   Genes: ECO111_5244

9. ATP:nicotinamide-nucleotide adenylyltransferase, EC 2.7.7.1, 2.7.7.18
   H(+) + nicotinate beta-D-ribonucleotide + ATP <-> diphosphate(3-) + deamido-NAD(2-)  (intracellular)
   Genes: ECO111_0669 or MetaCyc_GJCW_682_MONOMER

10. Deamido-NAD+:L-glutamine amido-ligase (AMP-forming), EC 6.3.1.5, 6.3.5.1
   H2O + ATP + deamido-NAD(2-) + L-glutamine zwitterion <-> H(+) + diphosphate(3-) + AMP + NAD(+) + L-glutamate  (intracellular)
   Genes: ECO111_2251

11. NAD+ phosphohydrolase, EC 3.6.1.22, 3.6.1.9, 6.5.1.2
   H2O + NAD(+) <-> 2 H(+) + AMP + beta-nicotinamide D-ribonucleotide  (intracellular)
   Genes: ECO111_4813 or MetaCyc_GJCW_4998_MONOMER

12. ATP:nicotinamide-nucleotide adenylyltransferase, EC 2.7.7.1, 2.7.7.18
   H(+) + ATP + beta-nicotinamide D-ribonucleotide <-> diphosphate(3-) + NAD(+)  (intracellular)
   Genes: ECO111_0669

13. ATP:NAD+ 2'-phosphotransferase, EC 2.7.1.23
   H(+) + NADP(+) + ADP <-> ATP + NAD(+)  (intracellular)
   Genes: ECO111_3335 or ECO111_2071 or ECO111_2072 or ECO111_4787 or MetaCyc_GJCW_3447_MONOMER

14. NADPH:NAD+ oxidoreductase, EC 1.6.1.1, 1.6.1.2
   NADPH + NAD(+) <-> NADH(2-) + NADP(+)  (intracellular)
   Genes: ECO111_4787 or ECO111_2071 or ECO111_2072 or ECO111_3335 or MetaCyc_GJCW_2130_MONOMER or MetaCyc_GJCW_2131_MONOMER or MetaCyc_GJCW_4962_MONOMER

15. NADP+ 2'-phosphohydrolase, EC 3.1.3.-
   H2O + NADP(+) <-> NAD(+) + phosphate  (intracellular)

16. NAD nucleosidase, mitochondrial, EC 3.2.2.5, 3.2.2.6, 3.5.1.-
   H2O + NAD(+) <-> H(+) + nicotinamide + ADP-D-ribose  (intracellular)

17. Nicotinamide amidohydrolase, EC 3.5.1.19
   H2O + nicotinamide <-> NH4(+) + nicotinate  (intracellular)
   Genes: ECO111_2279 or MetaCyc_GJCW_669_MONOMER or MetaCyc_GJCW_2342_MONOMER or MetaCyc_GJCW_5221_MONOMER

18. Nicotinate D-ribonucleotide:diphosphate phosphoribosyltransferase, EC 2.4.2.11
   H(+) + nicotinate + 5-phosphoribosyl diphosphate <-> diphosphate(3-) + nicotinate beta-D-ribonucleotide  (intracellular)
   Genes: ECO111_0999 or MetaCyc_GJCW_1030_MONOMER

19. Nicotinamide-D-ribonucleotide amidohydrolase, EC 3.5.1.42
   H2O + beta-nicotinamide D-ribonucleotide <-> NH4(+) + nicotinate beta-D-ribonucleotide  (intracellular)
   Genes: MetaCyc_GJCW_3537_MONOMER

20. N-Ribosylnicotinamide:orthophosphate ribosyltransferase, EC 2.4.2.1
   H(+) + nicotinamide + alpha-D-ribose 1-phosphate(2-) <-> beta-nicotinamide D-riboside + phosphate  (intracellular)
   Genes: ECO111_5244

21. Nicotinamide ribonucleotide phosphohydrolase, EC 3.1.3.5
   H2O + beta-nicotinamide D-ribonucleotide <-> beta-nicotinamide D-riboside + phosphate  (intracellular)
   Genes: ECO111_0515 or ECO111_3039 or ECO111_3468 or ECO111_5233

22. Nicotinamide D-ribonucleotide phosphoribohydrolase, EC 3.2.2.14
   H2O + beta-nicotinamide D-ribonucleotide <-> H(+) + nicotinamide + D-ribose 5-phosphate  (intracellular)

23. glycerone phosphate:iminosuccinate alkyltransferase (cyclizing), EC 2.5.1.72
   Iminoaspartate + glycerone phosphate <-> 2 H2O + quinolinate(2-) + phosphate  (intracellular)
   Genes: ECO111_0760 or MetaCyc_GJCW_788_MONOMER

Genes: ECO111_4813, ECO111_3300, MetaCyc_GJCW_3407_MONOMER, ECO111_0760, MetaCyc_GJCW_788_MONOMER, ECO111_0110, MetaCyc_GJCW_111_MONOMER, ECO111_0515, ECO111_3039, ECO111_3468, ECO111_5233, ECO111_5244, ECO111_0669, MetaCyc_GJCW_682_MONOMER, ECO111_2251, MetaCyc_GJCW_2314_MONOMER, ECO111_0999, MetaCyc_GJCW_1030_MONOMER, ECO111_2279, MetaCyc_GJCW_669_MONOMER, MetaCyc_GJCW_2342_MONOMER, MetaCyc_GJCW_5221_MONOMER, MetaCyc_GJCW_4998_MONOMER, ECO111_3335, ECO111_2071, ECO111_2072, ECO111_4787, MetaCyc_GJCW_3447_MONOMER, MetaCyc_GJCW_2130_MONOMER, MetaCyc_GJCW_2131_MONOMER, MetaCyc_GJCW_4962_MONOMER, MetaCyc_GJCW_3537_MONOMER

Subsystem: Nicotinate and nicotinamide metabolism